Glycine, serine and threonine metabolism in an organism or community that the file does not name
Subsystem of workspaceSIIIKEstillAddingMetsAndMBs12thSep (franciscozorrilla/Chalmers-iGEM2018), a genome-scale metabolic model of an organism or community that the file does not name. It holds 45 reactions and 42 genes.

1. 4-hydroxy-L-threonine synthase (r_0069), EC 4.2.3.1
   4-(phosphonooxy)-L-threonine + H2O => 4-hydroxy-L-threonine + phosphate  (system)
   Genes: KQC45228.1
   Note: Included by getModelFromHomology

2. alanine glyoxylate aminotransferase (r_0156), EC 2.6.1.44
   glyoxylate + L-alanine => L-glycine + pyruvate  (system)
   Genes: KQC44185.1
   Note: Included by getModelFromHomology

3. 5-aminolevulinate synthase (r_0081), EC 2.3.1.37
   H+ + L-glycine + succinyl-CoA => 5-aminolevulinate + CO2 + CoA  (system)
   Genes: KQC44752.1
   Note: Included by getModelFromHomology

4. glycine cleavage system (r_0501), EC 1.4.4.2, 1.8.1.4, 2.1.2.10
   L-glycine + NAD + THF => 5,10-methylenetetrahydrofolate + ammonium + CO2 + NADH  (system)
   Genes: (KQC45714.1 and KQC44949.1 and KQC40606.1) or (KQC44174.1 and KQC41939.1)
   Note: Included by getModelFromHomology

5. glycine hydroxymethyltransferase (r_0502), EC 2.1.2.1
   L-serine + THF <=> 5,10-methylenetetrahydrofolate + H2O + L-glycine  (system)
   Genes: KQC42182.1 or KQC45660.1
   Note: Included by getModelFromHomology

6. glycine-cleavage complex (lipoamide) (r_0504), EC 1.4.4.2, 1.8.1.4, 2.1.2.10
   H+ + L-glycine + lipoamide => CO2 + S(8)-aminomethyldihydrolipoamide  (system)
   Genes: (KQC45714.1 and KQC44949.1 and KQC40606.1) or (KQC44174.1 and KQC41939.1)
   Note: Included by getModelFromHomology

7. glycine-cleavage system (lipoamide) (r_0509), EC 1.4.4.2, 1.8.1.4, 2.1.2.10
   S(8)-aminomethyldihydrolipoamide + THF => 5,10-methylenetetrahydrofolate + ammonium + dihydrolipoamide  (system)
   Genes: (KQC45714.1 and KQC44949.1 and KQC40606.1) or (KQC44174.1 and KQC41939.1)
   Note: Included by getModelFromHomology

8. glycine-cleavage complex (lipoamide) (r_0505), EC 1.2.4.2, 1.4.4.2, 1.8.1.4, 2.1.2.10, 2.3.1.61
   dihydrolipoamide + NAD => H+ + lipoamide + NADH  (system)
   Genes: (KQC44174.1 and KQC41939.1) or (KQC44174.1 and KQC43321.1) or (KQC44827.1 and KQC40606.1) or (KQC45714.1 and KQC44949.1 and KQC40606.1)
   Note: Included by getModelFromHomology

9. oxoglutarate dehydrogenase (lipoamide) (r_0832), EC 1.2.4.2, 1.8.1.4, 2.3.1.61
   2-oxoglutarate + H+ + lipoamide => CO2 + S(8)-succinyldihydrolipoamide  (system)
   Genes: (KQC44827.1 and KQC40606.1) or (KQC44174.1 and KQC43321.1)
   Note: Included by getModelFromHomology

10. oxoglutarate dehydrogenase (dihydrolipoamide S-succinyltransferase) (r_0831), EC 1.2.4.2, 1.8.1.4, 2.3.1.61
   CoA + S(8)-succinyldihydrolipoamide => dihydrolipoamide + succinyl-CoA  (system)
   Genes: (KQC44827.1 and KQC40606.1) or (KQC44174.1 and KQC43321.1)
   Note: Included by getModelFromHomology

11. glycine-cleavage complex (lipoylprotein) (r_0506), EC 1.4.4.2, 1.8.1.4, 2.1.2.10
   H+ + L-glycine + lipoylprotein => CO2 + S(8)-aminomethyldihydrolipoylprotein  (system)
   Genes: (KQC45714.1 and KQC44949.1 and KQC40606.1) or (KQC44174.1 and KQC41939.1)
   Note: Included by getModelFromHomology

12. glycine-cleavage complex (lipoylprotein) (r_0507), EC 1.4.4.2, 1.8.1.4, 2.1.2.10
   S(8)-aminomethyldihydrolipoylprotein + THF => 5,10-methylenetetrahydrofolate + ammonium + dihydrolipoylprotein  (system)
   Genes: (KQC45714.1 and KQC44949.1 and KQC40606.1) or (KQC44174.1 and KQC41939.1)
   Note: Included by getModelFromHomology

13. glycine-cleavage complex (lipoylprotein) (r_0508), EC 1.4.4.2, 1.8.1.4, 2.1.2.10
   dihydrolipoylprotein + NAD => H+ + lipoylprotein + NADH  (system)
   Genes: (KQC45714.1 and KQC44949.1 and KQC40606.1) or (KQC44174.1 and KQC41939.1)
   Note: Included by getModelFromHomology

14. pyruvate dehydrogenase (r_0961), EC 1.2.4.1, 1.8.1.4, 2.3.1.12
   CoA + NAD + pyruvate => acetyl-CoA + CO2 + NADH  (system)
   Genes: (KQC45619.1 and KQC44219.1 and KQC40606.1) or (KQC44174.1 and KQC43707.1 and KQC41416.1)
   Note: Included by getModelFromHomology

15. aspartate kinase (r_0215), EC 2.7.2.4
   ATP + L-aspartate => 4-phospho-L-aspartate + ADP  (system)
   Genes: KQC44364.1
   Note: Included by getModelFromHomology

16. aspartate-semialdehyde dehydrogenase (r_0219), EC 1.2.1.11
   4-phospho-L-aspartate + H+ + NADPH => L-aspartate 4-semialdehyde + NADP(+) + phosphate  (system)
   Genes: KQC44820.1
   Note: Included by getModelFromHomology

17. homoserine dehydrogenase (NADH) (r_0546), EC 1.1.1.3
   H+ + L-aspartate 4-semialdehyde + NADH => L-homoserine + NAD  (system)
   Genes: KQC42848.1
   Note: Included by getModelFromHomology

18. homoserine kinase (r_0548), EC 2.7.1.39
   ATP + L-homoserine => ADP + H+ + O-phospho-L-homoserine  (system)
   Genes: KQC43548.1
   Note: Included by getModelFromHomology

19. threonine synthase (r_1041), EC 4.2.3.1
   H2O + O-phospho-L-homoserine => L-threonine + phosphate  (system)
   Genes: KQC45228.1
   Note: Included by getModelFromHomology

20. L-threonine deaminase (r_0692), EC 4.3.1.17, 4.3.1.19
   L-threonine => 2-oxobutanoate + ammonium  (system)
   Genes: KQC42822.1 or KQC43360.1 or KQC44400.1 or KQC45318.1
   Note: Included by getModelFromHomology

21. threonine aldolase (r_1040), EC 4.1.2.48
   L-threonine => acetaldehyde + L-glycine  (system)
   Genes: KQC44272.1
   Note: Included by getModelFromHomology

22. homoserine dehydrogenase (NADP) (r_0547), EC 1.1.1.3
   H+ + L-aspartate 4-semialdehyde + NADPH => L-homoserine + NADP(+)  (system)
   Genes: KQC42848.1
   Note: Included by getModelFromHomology

23. L-allo-threonine dehydrogenase (r_0676), EC 1.1.1.381
   L-allothreonine + NADP(+) <=> H+ + L-2-amino-3-oxobutanoate + NADPH  (system)
   Genes: KQC41976.1
   Note: Included by getModelFromHomology

24. L-serine dehydrogenase (r_0690), EC 1.1.1.381
   L-serine + NADP(+) => H+ + L-alpha-formylglycine + NADPH  (system)
   Genes: KQC41976.1
   Note: Included by getModelFromHomology

25. diphosphoglyceromutase (r_0356), EC 5.4.2.11
   1,3-bisphospho-D-glycerate <=> 2,3-bisphospho-D-glyceric acid + H+  (system)
   Genes: KQC41188.1 or KQC42765.1 or KQC44984.1
   Note: Included by getModelFromHomology

26. L-allo-threonine aldolase (r_0675), EC 4.1.2.48
   L-allothreonine => acetaldehyde + L-glycine  (system)
   Genes: KQC44272.1
   Note: Included by getModelFromHomology

27. phosphoglycerate dehydrogenase (r_0891), EC 1.1.1.399, 1.1.1.95
   3-phosphonato-D-glycerate(3-) + NAD => 3-phospho-hydroxypyruvate + H+ + NADH  (system)
   Genes: KQC43280.1 or KQC44396.1
   Note: Included by getModelFromHomology

28. phosphoserine transaminase (r_0918), EC 2.6.1.52
   3-phospho-hydroxypyruvate + L-glutamate => 2-oxoglutarate + 3-phospho-serine  (system)
   Genes: KQC40978.1
   Note: Included by getModelFromHomology

29. phosphoserine phosphatase (L-serine) (r_0917), EC 3.1.3.3
   3-phospho-serine + H2O => L-serine + phosphate  (system)
   Genes: KQC43693.1
   Note: Included by getModelFromHomology

30. cystathionine beta-synthase (r_0309), EC 4.2.1.22
   L-homocysteine + L-serine => H2O + L-cystathionine  (system)
   Genes: KQC43740.1 or KQC43868.1
   Note: Included by getModelFromHomology

31. cystathionine g-lyase (r_0310), EC 4.4.1.1
   H2O + L-cystathionine => 2-oxobutanoate + ammonium + L-cysteine  (system)
   Genes: KQC45748.1
   Note: Included by getModelFromHomology

32. O-succinylhomoserine lyase (L-cysteine) (r_0815), EC 4.4.1.1
   L-cysteine + O-succinyl-L-homoserine <=> H+ + L-cystathionine + succinate  (system)
   Genes: KQC41692.1 or KQC42079.1 or KQC42858.1 or KQC45748.1
   Note: Included by getModelFromHomology

33. L-serine deaminase (r_0689), EC 4.3.1.17, 4.3.1.19
   L-serine => ammonium + pyruvate  (system)
   Genes: KQC43360.1 or KQC45318.1
   Note: Included by getModelFromHomology

34. tryptophan synthase (indoleglycerol phosphate) (r_1055), EC 4.2.1.20
   1-C-(indol-3-yl)glycerol 3-phosphate + L-serine => glyceraldehyde 3-phosphate + H2O + L-tryptophan  (system)
   Genes: KQC43903.1
   Note: Included by getModelFromHomology

35. PS synthase (1-16:0, 2-16:1), ER membrane (r_2446), EC 2.7.8.8
   L-serine + CDP-diacylglycerol (1-16:0, 2-16:1) => CMP + H+ + phosphatidyl-L-serine (1-16:0, 2-16:1)  (system)
   Genes: KQC44337.1
   Note: Included by getModelFromHomology

36. PS synthase (1-16:1, 2-16:1), ER membrane (r_2447), EC 2.7.8.8
   L-serine + CDP-diacylglycerol (1-16:1, 2-16:1) => CMP + H+ + phosphatidyl-L-serine (1-16:1, 2-16:1)  (system)
   Genes: KQC44337.1
   Note: Included by getModelFromHomology

37. PS synthase (1-18:0, 2-16:1), ER membrane (r_2448), EC 2.7.8.8
   L-serine + CDP-diacylglycerol (1-18:0, 2-16:1) => CMP + H+ + phosphatidyl-L-serine (1-18:0, 2-16:1)  (system)
   Genes: KQC44337.1
   Note: Included by getModelFromHomology

38. PS synthase (1-18:1, 2-16:1), ER membrane (r_2449), EC 2.7.8.8
   L-serine + CDP-diacylglycerol (1-18:1, 2-16:1) => CMP + H+ + phosphatidyl-L-serine (1-18:1, 2-16:1)  (system)
   Genes: KQC44337.1
   Note: Included by getModelFromHomology

39. PS synthase (1-16:0, 2-18:1), ER membrane (r_2450), EC 2.7.8.8
   L-serine + CDP-diacylglycerol (1-16:0, 2-18:1) => CMP + H+ + phosphatidyl-L-serine (1-16:0, 2-18:1)  (system)
   Genes: KQC44337.1
   Note: Included by getModelFromHomology

40. PS synthase (1-16:1, 2-18:1), ER membrane (r_2451), EC 2.7.8.8
   L-serine + CDP-diacylglycerol (1-16:1, 2-18:1) => CMP + H+ + phosphatidyl-L-serine (1-16:1, 2-18:1)  (system)
   Genes: KQC44337.1
   Note: Included by getModelFromHomology

41. PS synthase (1-18:0, 2-18:1), ER membrane (r_2452), EC 2.7.8.8
   L-serine + CDP-diacylglycerol (1-18:0, 2-18:1) => CMP + H+ + phosphatidyl-L-serine (1-18:0, 2-18:1)  (system)
   Genes: KQC44337.1
   Note: Included by getModelFromHomology

42. PS synthase (1-18:1, 2-18:1), ER membrane (r_2453), EC 2.7.8.8
   L-serine + CDP-diacylglycerol (1-18:1, 2-18:1) => CMP + H+ + phosphatidyl-L-serine (1-18:1, 2-18:1)  (system)
   Genes: KQC44337.1
   Note: Included by getModelFromHomology

43. phosphoglycerate mutase (r_0893), EC 5.4.2.11
   3-phosphonato-D-glycerate(3-) <=> 2-phospho-D-glyceric acid  (system)
   Genes: KQC41188.1 or KQC42765.1 or KQC44984.1
   Note: Included by getModelFromHomology

44. tetrahydrofolate aminomethyltransferase (r_1030), EC 1.4.4.2, 1.8.1.4, 2.1.2.10
   5,10-methenyl-THF + H2O => 5-formyltetrahydrofolic acid + H+  (system)
   Genes: (KQC45714.1 and KQC44949.1 and KQC40606.1) or (KQC44174.1 and KQC41939.1)
   Note: Included by getModelFromHomology

45. sedoheptulose bisphosphatase (r_2126), EC 3.1.3.37
   sedoheptulose 1,7-bisphosphate => phosphate + sedoheptulose 7-phosphate  (system)
   Genes: KQC42591.1
   Note: Included by getModelFromHomology